Pathway: Biosynthesis of unsaturated fatty acids - Legionella pneumophila 2300/99 Alcoy (serogroup 1)
KEGG pathway lpa01040
Organism: Legionella pneumophila 2300/99 Alcoy (serogroup 1) (Prokaryotes > Bacteria > other Gammaproteobacteria > Legionella)
The steps and any description are KEGG's general ones. This genome's genes are matched to them by orthology.
Class: Metabolism > Lipid metabolism

[Reactions]
* Palmitoyl-CoA => Hexadecanoic acid. Palmitoyl-CoA + H2O <=> CoA + Hexadecanoic acid (R01274, EC 3.1.2.-). Catalysed by acyl-CoA thioesterase: lpa_04113.
* Stearoyl-CoA => Oleoyl-CoA. Stearoyl-CoA + 2 Ferrocytochrome b5 + Oxygen + 2 H+ <=> Oleoyl-CoA + 2 Ferricytochrome b5 + 2 H2O (R02222, EC 1.14.19.1). Catalysed by stearoyl-CoA desaturase (Delta-9 desaturase): lpa_00440, oLE1 (lpa_00882).
* Palmitoyl-CoA => Palmitoleoyl-CoA. Palmitoyl-CoA + 2 Ferrocytochrome b5 + Oxygen + 2 H+ <=> Palmitoleoyl-CoA + 2 Ferricytochrome b5 + 2 H2O (R12173, EC 1.14.19.1). Catalysed by stearoyl-CoA desaturase (Delta-9 desaturase): lpa_00440, oLE1.
